SRR9220502.asm1 (Gibbons-Lab/2021_microbiome_course_data): Transport, Outer Membrane Porin (part 2 of 2)
Organism: an organism or community that the file does not name
282 reactions and 11 genes.
The model file names no subsystems; reactions are grouped by the subsystem or pathway that their identifiers have in BiGG, VMH, KEGG or MetaCyc, so a group may be only a fragment of its pathway.

139. Glyceraldehyde transport via diffusion (extracellular to periplasm)
   D-Glyceraldehyde [extracellular space] ⇌ D-Glyceraldehyde [periplasm]
   Genes: k141_100_37 or k141_128_16 or k141_77_70 or k141_80_62

140. Glycine betaine transport via diffusion (extracellular to periplasm)
   Glycine betaine [extracellular space] ⇌ Glycine betaine [periplasm]
   Genes: k141_100_37 or k141_128_16 or k141_77_70 or k141_80_62

141. Glycerol-2-phosphate transport via diffusion (extracellular to periplasm)
   Glycerol 2-phosphate [extracellular space] ⇌ Glycerol 2-phosphate [periplasm]
   Genes: k141_100_37 or k141_128_16 or k141_77_70 or k141_80_62

142. Glycerol-3-phosphate transport via diffusion (extracellular to periplasm)
   Glycerol 3-phosphate [extracellular space] ⇌ Glycerol 3-phosphate [periplasm]
   Genes: k141_100_37 or k141_128_16 or k141_77_70 or k141_80_62

143. D-glycerate transport via diffusion (extracellular to periplasm)
   (R)-Glycerate [extracellular space] ⇌ (R)-Glycerate [periplasm]
   Genes: k141_100_37 or k141_128_16 or k141_77_70 or k141_80_62

144. Glycolate transport via diffusion (extracellular to periplasm)
   Glycolate [extracellular space] ⇌ Glycolate [periplasm]
   Genes: k141_100_37 or k141_128_16 or k141_77_70 or k141_80_62

145. Glycerol transport via diffusion (extracellular to periplasm)
   Glycerol [extracellular space] ⇌ Glycerol [periplasm]
   Genes: k141_100_37 or k141_128_16 or k141_77_70 or k141_80_62

146. Glycine transport via diffusion (extracellular to periplasm)
   Glycine [extracellular space] ⇌ Glycine [periplasm]
   Genes: k141_100_37 or k141_128_16 or k141_77_70 or k141_80_62

147. GMP transport via diffusion (extracellular to periplasm)
   GMP [extracellular space] ⇌ GMP [periplasm]
   Genes: k141_100_37 or k141_128_16 or k141_77_70 or k141_80_62

148. Guanosine transport via diffusion (extracellular to periplasm)
   Guanosine [extracellular space] ⇌ Guanosine [periplasm]
   Genes: k141_100_37 or k141_128_16 or k141_77_70 or k141_80_62

149. Glutathione transport via diffusion (extracellular to periplasm)
   Reduced glutathione [extracellular space] ⇌ Reduced glutathione [periplasm]
   Genes: k141_100_37 or k141_128_16 or k141_77_70 or k141_80_62

150. GTP transport via diffusion (extracellular to periplasm)
   GTP [extracellular space] ⇌ GTP [periplasm]
   Genes: k141_100_37 or k141_128_16 or k141_77_70 or k141_80_62

151. Hydrogen peroxide transport via diffusion (external)
   Hydrogen peroxide [extracellular space] ⇌ Hydrogen peroxide [periplasm]
   Genes: k141_100_37 or k141_128_16 or k141_77_70 or k141_80_62 (can also be spontaneous)

152. H2O transport via diffusion (extracellular to periplasm)
   H2O [extracellular space] ⇌ H2O [periplasm]
   Genes: k141_100_37 or k141_128_16 or k141_29_58 or k141_77_70 or k141_80_62 or k141_81_5 (can also be spontaneous)

153. H2s transport via diffusion (extracellular to periplasm)
   Hydrogen sulfide [extracellular space] ⇌ Hydrogen sulfide [periplasm]
   Genes: k141_100_37 or k141_128_16 or k141_77_70 or k141_80_62

154. Hydrogen transport via diffusion (extracellular to periplasm)
   Hydrogen [extracellular space] ⇌ Hydrogen [periplasm]
   Genes: k141_100_37 or k141_128_16 or k141_77_70 or k141_80_62 or (k141_116_33 and k141_29_43)

155. 3-hydroxycinnamic acid transport via diffusion (extracellular to periplasm)
   3-hydroxycinnamic acid [extracellular space] ⇌ 3-hydroxycinnamic acid [periplasm]
   Genes: k141_100_37 or k141_128_16 or k141_77_70 or k141_80_62

156. Mercury (Hg+2) transport via diffusion (extracellular to periplasm)
   Mercury charged 2 [extracellular space] ⇌ Mercury charged 2 [periplasm]
   Genes: k141_100_37 or k141_128_16 or k141_77_70 or k141_80_62

157. L-histidine transport via diffusion (extracellular to periplasm)
   L-Histidine [extracellular space] ⇌ L-Histidine [periplasm]
   Genes: k141_100_37 or k141_128_16 or k141_77_70 or k141_80_62

158. L-homoserine transport via diffusion (extracellular to periplasm)
   L-Homoserine [extracellular space] ⇌ L-Homoserine [periplasm]
   Genes: k141_100_37 or k141_128_16 or k141_77_70 or k141_80_62

159. 3-(3-hydroxyphenyl)propionate transport via diffusion (extracellular to periplasm)
   3-(3-hydroxy-phenyl)propionate [extracellular space] ⇌ 3-(3-hydroxy-phenyl)propionate [periplasm]
   Genes: k141_100_37 or k141_128_16 or k141_77_70 or k141_80_62

160. Hexanoate transport via diffusion (extracellular to periplasm)
   Hexanoate (n-C6:0) [extracellular space] ⇌ Hexanoate (n-C6:0) [periplasm]
   Genes: k141_100_37 or k141_128_16 or k141_77_70 or k141_80_62

161. Hypoxanthine transport via diffusion (extracellular to periplasm)
   Hypoxanthine [extracellular space] ⇌ Hypoxanthine [periplasm]
   Genes: k141_100_37 or k141_128_16 or k141_77_70 or k141_80_62

162. Proton transport via diffusion (extracellular to periplasm)
   H+ [extracellular space] ⇌ H+ [periplasm]
   Genes: k141_100_37 or k141_128_16 or k141_77_70 or k141_80_62

163. Citrate transport via diffusion extracellular to periplasm
   Isocitrate [extracellular space] ⇌ Isocitrate [periplasm]
   Genes: k141_100_37 or k141_128_16 or k141_77_70 or k141_80_62

164. L-idonate transport via diffusion (extracellular to periplasm)
   L-Idonate [extracellular space] ⇌ L-Idonate [periplasm]
   Genes: k141_100_37 or k141_128_16 or k141_77_70 or k141_80_62

165. L-isoleucine transport via diffusion (extracellular to periplasm)
   L-Isoleucine [extracellular space] ⇌ L-Isoleucine [periplasm]
   Genes: k141_100_37 or k141_128_16 or k141_77_70 or k141_80_62

166. IMP transport via diffusion (extracellular to periplasm)
   IMP [extracellular space] ⇌ IMP [periplasm]
   Genes: k141_100_37 or k141_128_16 or k141_77_70 or k141_80_62

167. Indole transport via diffusion (extracellular to periplasm)
   Indole [extracellular space] ⇌ Indole [periplasm]
   Genes: k141_100_37 or k141_128_16 or k141_77_70 or k141_80_62

168. Inositol transport via diffusion (extracellular to periplasm)
   Myo-Inositol [extracellular space] ⇌ Myo-Inositol [periplasm]
   Genes: k141_100_37 or k141_128_16 or k141_77_70 or k141_80_62

169. Isethionate transport via diffusion (extracellular to periplasm)
   Isethionic acid [extracellular space] ⇌ Isethionic acid [periplasm]
   Genes: k141_100_37 or k141_128_16 or k141_77_70 or k141_80_62

170. Potassium transport via diffusion (extracellular to periplasm)
   Potassium [extracellular space] ⇌ Potassium [periplasm]
   Genes: k141_100_37 or k141_128_16 or k141_77_70 or k141_80_62

171. L-alanyl-D-glutamate transport via diffusion (extracellular to periplasm)
   L-alanine-D-glutamate [extracellular space] ⇌ L-alanine-D-glutamate [periplasm]
   Genes: k141_100_37 or k141_128_16 or k141_77_70 or k141_80_62

172. L-alanyl-L-glutamate transport via diffusion (extracellular to periplasm)
   L-alanine-L-glutamate [extracellular space] ⇌ L-alanine-L-glutamate [periplasm]
   Genes: k141_100_37 or k141_128_16 or k141_77_70 or k141_80_62

173. Lactose transport via diffusion (extracellular to periplasm)
   Lactose [extracellular space] ⇌ Lactose [periplasm]
   Genes: k141_100_37 or k141_128_16 or k141_77_70 or k141_80_62

174. L-leucine transport via diffusion (extracellular to periplasm)
   L-Leucine [extracellular space] ⇌ L-Leucine [periplasm]
   Genes: k141_100_37 or k141_128_16 or k141_77_70 or k141_80_62

175. Lipoate transport via diffusion (extracellular to periplasm)
   Lipoate [extracellular space] ⇌ Lipoate [periplasm]
   Genes: k141_100_37 or k141_128_16 or k141_77_70 or k141_80_62

176. L-lysine transport via diffusion (extracellular to periplasm)
   L-Lysine [extracellular space] ⇌ L-Lysine [periplasm]
   Genes: k141_100_37 or k141_128_16 or k141_77_70 or k141_80_62

177. L-Lyxose transport via diffusion (extracellular to periplasm)
   L-Lyxose [extracellular space] ⇌ L-Lyxose [periplasm]
   Genes: k141_100_37 or k141_128_16 or k141_77_70 or k141_80_62

178. L-lactate transport via diffusion (extracellular to periplasm)
   L-Lactate [extracellular space] ⇌ L-Lactate [periplasm]
   Genes: k141_100_37 or k141_128_16 or k141_77_70 or k141_80_62

179. D-Malate transport via diffusion (extracellular to periplasm)
   D-Malate [extracellular space] ⇌ D-Malate [periplasm]
   Genes: k141_100_37 or k141_128_16 or k141_77_70 or k141_80_62

180. Malate transport via diffusion (extracellular to periplasm)
   L-Malate [extracellular space] ⇌ L-Malate [periplasm]
   Genes: k141_100_37 or k141_128_16 or k141_77_70 or k141_80_62

181. Mannose 6-phosphate transport via diffusion (extracellular to periplasm)
   D-Mannose 6-phosphate [extracellular space] ⇌ D-Mannose 6-phosphate [periplasm]
   Genes: k141_100_37 or k141_128_16 or k141_77_70 or k141_80_62

182. 2-O-alpha-mannosyl-D-glycerate transport via diffusion (extracellular to periplasm)
   2(alpha-D-Mannosyl)-D-glycerate [extracellular space] ⇌ 2(alpha-D-Mannosyl)-D-glycerate [periplasm]
   Genes: k141_100_37 or k141_128_16 or k141_77_70 or k141_80_62

183. D-mannose transport via diffusion (extracellular to periplasm)
   D-Mannose [extracellular space] ⇌ D-Mannose [periplasm]
   Genes: k141_100_37 or k141_128_16 or k141_77_70 or k141_80_62

184. Melibiose transport via diffusion (extracellular to periplasm)
   Melibiose [extracellular space] ⇌ Melibiose [periplasm]
   Genes: k141_100_37 or k141_128_16 or k141_77_70 or k141_80_62

185. Methanol transport via diffusion (extracellular to periplasm)
   Methanol [extracellular space] ⇌ Methanol [periplasm]
   Genes: k141_100_37 or k141_128_16 or k141_77_70 or k141_80_62 (can also be spontaneous)

186. D-methionine transport via diffusion (extracellular to periplasm)
   D-Methionine [extracellular space] ⇌ D-Methionine [periplasm]
   Genes: k141_100_37 or k141_128_16 or k141_77_70 or k141_80_62

187. L-methionine S-oxide diffusion (extracellular)
   L-Methionine Sulfoxide [extracellular space] ⇌ L-Methionine Sulfoxide [periplasm]
   Genes: k141_100_37 or k141_128_16 or k141_77_70 or k141_80_62

188. L-methionine R-oxide diffusion (extracellular)
   L-methionine-R-sulfoxide [extracellular space] ⇌ L-methionine-R-sulfoxide [periplasm]
   Genes: k141_100_37 or k141_128_16 or k141_77_70 or k141_80_62

189. L-methionine transport via diffusion (extracellular to periplasm)
   L-Methionine [extracellular space] ⇌ L-Methionine [periplasm]
   Genes: k141_100_37 or k141_128_16 or k141_77_70 or k141_80_62

190. Magnesium (Mg+2) transport via diffusion (extracellular to periplasm)
   Magnesium [extracellular space] ⇌ Magnesium [periplasm]
   Genes: k141_100_37 or k141_128_16 or k141_77_70 or k141_80_62

191. S-methyl-L-methionine transport via diffusion (extracellular to periplasm)
   S-Methyl-L-methionine [extracellular space] ⇌ S-Methyl-L-methionine [periplasm]
   Genes: k141_100_37 or k141_128_16 or k141_77_70 or k141_80_62

192. Mannitol transport via diffusion (extracellular to periplasm)
   D-Mannitol [extracellular space] ⇌ D-Mannitol [periplasm]
   Genes: k141_100_37 or k141_128_16 or k141_77_70 or k141_80_62

193. Manganese (Mn+2) transport via diffusion (extracellular to periplasm)
   Manganese [extracellular space] ⇌ Manganese [periplasm]
   Genes: k141_100_37 or k141_128_16 or k141_77_70 or k141_80_62

194. Molybdate transport via diffusion (extracellular to periplasm)
   Molybdate [extracellular space] ⇌ Molybdate [periplasm]
   Genes: k141_100_37 or k141_128_16 or k141_77_70 or k141_80_62

195. Methanesulfonate transport via diffusion (extracellular to periplasm)
   Methanesulfonate [extracellular space] ⇌ Methanesulfonate [periplasm]
   Genes: k141_100_37 or k141_128_16 or k141_77_70 or k141_80_62

196. Nitrious oxide transport via diffusion (extracellular to periplasm)
   Nitrous oxide [extracellular space] ⇌ Nitrous oxide [periplasm]
   Genes: k141_100_37 or k141_128_16 or k141_77_70 or k141_80_62

197. Nicotinic acid transport via diffusion (extracellular to periplasm)
   Nicotinate [extracellular space] ⇌ Nicotinate [periplasm]
   Genes: k141_100_37 or k141_128_16 or k141_77_70 or k141_80_62

198. Sodium transport via diffusion (extracellular to periplasm)
   Sodium [extracellular space] ⇌ Sodium [periplasm]
   Genes: k141_100_37 or k141_128_16 or k141_77_70 or k141_80_62

199. Ammonia transport via diffusion (extracellular to periplasm)
   Ammonium [extracellular space] ⇌ Ammonium [periplasm]
   Genes: k141_100_37 or k141_128_16 or k141_77_70 or k141_80_62 (can also be spontaneous)

200. Nickel transport via diffusion (extracellular to periplasm)
   Nickel [extracellular space] ⇌ Nickel [periplasm]
   Genes: k141_100_37 or k141_128_16 or k141_77_70 or k141_80_62

201. NMN transport via diffusion (extracellular to periplasm)
   NMN [extracellular space] ⇌ NMN [periplasm]
   Genes: k141_100_37 or k141_128_16 or k141_77_70 or k141_80_62

202. Nitrite transport via diffusion (extracellular to periplasm)
   Nitrite [extracellular space] ⇌ Nitrite [periplasm]
   Genes: k141_100_37 or k141_128_16 or k141_77_70 or k141_80_62

203. Nitrate transport via diffusion (extracellular to periplasm)
   Nitrate [extracellular space] ⇌ Nitrate [periplasm]
   Genes: k141_100_37 or k141_128_16 or k141_77_70 or k141_80_62

204. Nitric oxide transport via diffusion (extracellular to periplasm)
   Nitric oxide [extracellular space] ⇌ Nitric oxide [periplasm]
   Genes: k141_100_37 or k141_128_16 or k141_77_70 or k141_80_62

205. Superoxide anion transport via diffusion (extracellular to periplasm)
   Superoxide anion [extracellular space] ⇌ Superoxide anion [periplasm]
   Genes: k141_100_37 or k141_128_16 or k141_77_70 or k141_80_62

206. Oxygen transport via diffusion (extracellular to periplasm)
   O2 [extracellular space] ⇌ O2 [periplasm]
   Genes: k141_100_37 or k141_128_16 or k141_77_70 or k141_80_62 (can also be spontaneous)

207. Oxaloacetate transport via diffusion extracellular to periplasm, EC 5.3.2.2
   Oxaloacetate [extracellular space] ⇌ Oxaloacetate [periplasm]
   Genes: k141_100_37 or k141_128_16 or k141_77_70 or k141_80_62

208. Octanoate transport via diffusion (extracellular to periplasm)
   Octanoate (n-C8:0) [extracellular space] ⇌ Octanoate (n-C8:0) [periplasm]
   Genes: k141_100_37 or k141_128_16 or k141_77_70 or k141_80_62

209. Ornithine transport via diffusion (extracellular to periplasm)
   Ornithine [extracellular space] ⇌ Ornithine [periplasm]
   Genes: k141_100_37 or k141_128_16 or k141_77_70 or k141_80_62

210. Orotate transport via diffusion (extracellular to periplasm)
   Orotate [extracellular space] ⇌ Orotate [periplasm]
   Genes: k141_100_37 or k141_128_16 or k141_77_70 or k141_80_62

211. Phenethylacetaldehyde transport via diffusion (extracellular to periplasm)
   Phenylacetaldehyde [extracellular space] ⇌ Phenylacetaldehyde [periplasm]
   Genes: k141_100_37 or k141_128_16 or k141_77_70 or k141_80_62

212. Phenethylamine transport via diffusion (extracellular to periplasm)
   Phenethylamine [extracellular space] ⇌ Phenethylamine [periplasm]
   Genes: k141_100_37 or k141_128_16 or k141_77_70 or k141_80_62

213. Phosphoenolpyruvate transport via diffusion extracellular to periplasm
   Phosphoenolpyruvate [extracellular space] ⇌ Phosphoenolpyruvate [periplasm]
   Genes: k141_100_37 or k141_128_16 or k141_77_70 or k141_80_62

214. L-phenylalanine transport via diffusion (extracellular to periplasm)
   L-Phenylalanine [extracellular space] ⇌ L-Phenylalanine [periplasm]
   Genes: k141_100_37 or k141_128_16 or k141_77_70 or k141_80_62

215. Phosphate transport via diffusion (extracellular to periplasm)
   Phosphate [extracellular space] ⇌ Phosphate [periplasm]
   Genes: k141_100_37 or k141_128_16 or k141_77_70 or k141_80_62

216. Pantothenate transport via diffusion (extracellular to periplasm)
   (R)-Pantothenate [extracellular space] ⇌ (R)-Pantothenate [periplasm]
   Genes: k141_100_37 or k141_128_16 or k141_77_70 or k141_80_62

217. Propanal transport via diffusion (extracellular to periplasm)
   Propanal [extracellular space] ⇌ Propanal [periplasm]
   Genes: k141_100_37 or k141_128_16 or k141_77_70 or k141_80_62

218. Propionate transport via diffusion
   Propionate (n-C3:0) [extracellular space] ⇌ Propionate (n-C3:0) [periplasm]
   Genes: k141_100_37 or k141_128_16 or k141_77_70 or k141_80_62

219. 3-phenylpropionate transport via diffusion (extracellular to periplasm)
   Phenylpropanoate [extracellular space] ⇌ Phenylpropanoate [periplasm]
   Genes: k141_100_37 or k141_128_16 or k141_77_70 or k141_80_62

220. Phosphonate transport via diffusion (extracellular to periplasm)
   Phosphonate [extracellular space] ⇌ Phosphonate [periplasm]
   Genes: k141_100_37 or k141_128_16 or k141_77_70 or k141_80_62

221. L-Prolinylglycine transport via diffusion (extracellular to periplasm)
   L-Prolinylglycine [extracellular space] ⇌ L-Prolinylglycine [periplasm]
   Genes: k141_100_37 or k141_128_16 or k141_77_70 or k141_80_62

222. L-proline transport via diffusion (extracellular to periplasm)
   L-Proline [extracellular space] ⇌ L-Proline [periplasm]
   Genes: k141_100_37 or k141_128_16 or k141_77_70 or k141_80_62

223. Phospho-L-serine transport via diffusion (extracellular to periplasm)
   O-Phospho-L-serine [extracellular space] ⇌ O-Phospho-L-serine [periplasm]
   Genes: k141_100_37 or k141_128_16 or k141_77_70 or k141_80_62

224. Pseudouridine transport via diffusion (extracellular to periplasm)
   Pseudouridine [extracellular space] ⇌ Pseudouridine [periplasm]
   Genes: k141_100_37 or k141_128_16 or k141_77_70 or k141_80_62

225. Putrescine transport via diffusion (extracellular to periplasm)
   Putrescine [extracellular space] ⇌ Putrescine [periplasm]
   Genes: k141_100_37 or k141_128_16 or k141_77_70 or k141_80_62

226. Pyridoxamine transport via diffusion (extracellular)
   Pyridoxamine [extracellular space] ⇌ Pyridoxamine [periplasm]
   Genes: k141_100_37 or k141_128_16 or k141_77_70 or k141_80_62

227. Pyridoxine transport via diffusion (extracellular)
   Pyridoxine [extracellular space] ⇌ Pyridoxine [periplasm]
   Genes: k141_100_37 or k141_128_16 or k141_77_70 or k141_80_62

228. Pyridoxal transport via diffusion (extracellular)
   Pyridoxal [extracellular space] ⇌ Pyridoxal [periplasm]
   Genes: k141_100_37 or k141_128_16 or k141_77_70 or k141_80_62

229. Pyruvate transport via diffusion (extracellular to periplasm)
   Pyruvate [extracellular space] ⇌ Pyruvate [periplasm]
   Genes: k141_100_37 or k141_128_16 or k141_77_70 or k141_80_62

230. Quinate transport via diffusion (extracellular to periplasm)
   Quinate [extracellular space] ⇌ Quinate [periplasm]
   Genes: k141_100_37 or k141_128_16 or k141_77_70 or k141_80_62

231. Ribose 5-phosphate transport via diffusion (extracellular to periplasm)
   Alpha-D-Ribose 5-phosphate [extracellular space] ⇌ Alpha-D-Ribose 5-phosphate [periplasm]
   Genes: k141_100_37 or k141_128_16 or k141_77_70 or k141_80_62

232. Raffinose transport transport via diffusion extracellular to periplasm
   Raffinose [extracellular space] ⇌ Raffinose [periplasm]
   Genes: k141_100_37 or k141_128_16 or k141_77_70 or k141_80_62

233. Ribose transport via diffusion (extracellular to periplasm)
   D-Ribose [extracellular space] ⇌ D-Ribose [periplasm]
   Genes: k141_100_37 or k141_128_16 or k141_77_70 or k141_80_62

234. L-rhamnose transport via diffusion (extracellular to periplasm)
   L-Rhamnose [extracellular space] ⇌ L-Rhamnose [periplasm]
   Genes: k141_100_37 or k141_128_16 or k141_77_70 or k141_80_62

235. D-sorbitol transport via diffusion (extracellular to periplasm)
   D-Sorbitol [extracellular space] ⇌ D-Sorbitol [periplasm]
   Genes: k141_100_37 or k141_128_16 or k141_77_70 or k141_80_62

236. Selenate transport via diffusion (extracellular to periplasm)
   Selenate [extracellular space] ⇌ Selenate [periplasm]
   Genes: k141_100_37 or k141_128_16 or k141_77_70 or k141_80_62

237. L-serine transport via diffusion (extracellular to periplasm)
   L-Serine [extracellular space] ⇌ L-Serine [periplasm]
   Genes: k141_100_37 or k141_128_16 or k141_77_70 or k141_80_62

238. Shikimate transport via diffusion (extracellular to periplasm)
   Shikimate [extracellular space] ⇌ Shikimate [periplasm]
   Genes: k141_100_37 or k141_128_16 or k141_77_70 or k141_80_62

239. Selenite transport via diffusion (extracellular to periplasm)
   Selenite [extracellular space] ⇌ Selenite [periplasm]
   Genes: k141_100_37 or k141_128_16 or k141_77_70 or k141_80_62

240. Sulfite transport via diffusion (extracellular to periplasm)
   Sulfite [extracellular space] ⇌ Sulfite [periplasm]
   Genes: k141_100_37 or k141_128_16 or k141_77_70 or k141_80_62

241. Sulfate transport via diffusion (extracellular to periplasm)
   Sulfate [extracellular space] ⇌ Sulfate [periplasm]
   Genes: k141_100_37 or k141_128_16 or k141_77_70 or k141_80_62

242. Spermidine transport via diffusion (extracellular to periplasm)
   Spermidine [extracellular space] ⇌ Spermidine [periplasm]
   Genes: k141_100_37 or k141_128_16 or k141_77_70 or k141_80_62

243. Succinate transport via diffusion (extracellular to periplasm)
   Succinate [extracellular space] ⇌ Succinate [periplasm]
   Genes: k141_100_37 or k141_128_16 or k141_77_70 or k141_80_62

244. Sucrose transport transport via diffusion (extracellular to periplasm)
   Sucrose [extracellular space] ⇌ Sucrose [periplasm]
   Genes: k141_100_37 or k141_128_16 or k141_77_70 or k141_80_62

245. Sucrose transport via permease
   Sucrose [periplasm] → Sucrose [cytosol]
   Genes: k141_116_97

246. Sulfoaceate transport via diffusion (extracellular to periplasm)
   Sulfoacetate [extracellular space] ⇌ Sulfoacetate [periplasm]
   Genes: k141_100_37 or k141_128_16 or k141_77_70 or k141_80_62

247. D Tagatose transport via diffusion extracellular to periplasm
   D-Tagatose [extracellular space] ⇌ D-Tagatose [periplasm]
   Genes: k141_100_37 or k141_128_16 or k141_77_70 or k141_80_62

248. D-tartrate transport via diffusion (extracellular to periplasm)
   D-tartrate [extracellular space] ⇌ D-tartrate [periplasm]
   Genes: k141_100_37 or k141_128_16 or k141_77_70 or k141_80_62

249. Tartrate transport via diffusion (extracellular to periplasm)
   L-tartrate [extracellular space] ⇌ L-tartrate [periplasm]
   Genes: k141_100_37 or k141_128_16 or k141_77_70 or k141_80_62

250. Taurine transport via diffusion (extracellular to periplasm)
   Taurine [extracellular space] ⇌ Taurine [periplasm]
   Genes: k141_100_37 or k141_128_16 or k141_77_70 or k141_80_62

251. Thiocyanate transport via diffusion (extracellular to periplasm)
   Thiocyanate [extracellular space] ⇌ Thiocyanate [periplasm]
   Genes: k141_100_37 or k141_128_16 or k141_77_70 or k141_80_62

252. Tetrathionate transport via diffusion extracellular to periplasm
   Tetrathionate [extracellular space] ⇌ Tetrathionate [periplasm]
   Genes: k141_100_37 or k141_128_16 or k141_77_70 or k141_80_62

253. Thymidine transport via diffusion (extracellular to periplasm)
   Thymidine [extracellular space] ⇌ Thymidine [periplasm]
   Genes: k141_100_37 or k141_128_16 or k141_77_70 or k141_80_62

254. Thiamine transport via diffusion (extracellular to periplasm)
   Thiamin [extracellular space] ⇌ Thiamin [periplasm]
   Genes: k141_100_37 or k141_128_16 or k141_77_70 or k141_80_62

255. Phospho-L-threonine transport via diffusion (extracellular to periplasm)
   L-Threonine O-3-phosphate [extracellular space] ⇌ L-Threonine O-3-phosphate [periplasm]
   Genes: k141_100_37 or k141_128_16 or k141_77_70 or k141_80_62

256. L-threonine transport via diffusion (extracellular to periplasm)
   L-Threonine [extracellular space] ⇌ L-Threonine [periplasm]
   Genes: k141_100_37 or k141_128_16 or k141_77_70 or k141_80_62

257. Thymine transport via diffusion (extracellular to periplasm)
   Thymine [extracellular space] ⇌ Thymine [periplasm]
   Genes: k141_100_37 or k141_128_16 or k141_77_70 or k141_80_62

258. Trimethylamine N-oxide transport via diffusion (extracellular to periplasm)
   Trimethylamine N-oxide [extracellular space] ⇌ Trimethylamine N-oxide [periplasm]
   Genes: k141_100_37 or k141_128_16 or k141_77_70 or k141_80_62

259. Trimethylamine transport via diffusion (extracellular to periplasm)
   Trimethylamine [extracellular space] ⇌ Trimethylamine [periplasm]
   Genes: k141_100_37 or k141_128_16 or k141_77_70 or k141_80_62

260. Trehalose transport via diffusion (extracellular to periplasm)
   Trehalose [extracellular space] ⇌ Trehalose [periplasm]
   Genes: k141_100_37 or k141_128_16 or k141_77_70 or k141_80_62

261. L-tryptophan transport via diffusion (extracellular to periplasm)
   L-Tryptophan [extracellular space] ⇌ L-Tryptophan [periplasm]
   Genes: k141_100_37 or k141_128_16 or k141_77_70 or k141_80_62

262. Thiosulfate transport via diffusion (extracellular to periplasm)
   Thiosulfate [extracellular space] ⇌ Thiosulfate [periplasm]
   Genes: k141_100_37 or k141_128_16 or k141_77_70 or k141_80_62

263. Tetracycline transport via diffusion (extracellular to periplasm)
   Tetracycline [extracellular space] ⇌ Tetracycline [periplasm]
   Genes: k141_100_37 or k141_128_16 or k141_77_70 or k141_80_62

264. Tyramine transport via diffusion (extracellular to periplasm)
   Tyramine [extracellular space] ⇌ Tyramine [periplasm]
   Genes: k141_100_37 or k141_128_16 or k141_77_70 or k141_80_62

265. Phopho-L-tyrosine transport via diffusion (extracellular to periplasm)
   Phosphotyrosine [extracellular space] ⇌ Phosphotyrosine [periplasm]
   Genes: k141_100_37 or k141_128_16 or k141_77_70 or k141_80_62

266. L-tyrosine transport via diffusion (extracellular to periplasm)
   L-Tyrosine [extracellular space] ⇌ L-Tyrosine [periplasm]
   Genes: k141_100_37 or k141_128_16 or k141_77_70 or k141_80_62

267. UDP-N-acetyl-D-glucosamine transport via diffusion (extracellular to periplasm)
   UDP-N-acetyl-D-glucosamine [extracellular space] ⇌ UDP-N-acetyl-D-glucosamine [periplasm]
   Genes: k141_100_37 or k141_128_16 or k141_77_70 or k141_80_62

268. UDP-N-acetyl-D-galactosamine transport via diffusion (extracellular to periplasm)
   UDP-N-acetyl-D-galactosamine [extracellular space] ⇌ UDP-N-acetyl-D-galactosamine [periplasm]
   Genes: k141_100_37 or k141_128_16 or k141_77_70 or k141_80_62

269. UDPgalactose transport via diffusion (extracellular to periplasm)
   UDPgalactose [extracellular space] ⇌ UDPgalactose [periplasm]
   Genes: k141_100_37 or k141_128_16 or k141_77_70 or k141_80_62

270. UDP-D-glucuronate transport via diffusion (extracellular to periplasm)
   UDP-D-glucuronate [extracellular space] ⇌ UDP-D-glucuronate [periplasm]
   Genes: k141_100_37 or k141_128_16 or k141_77_70 or k141_80_62

271. UDPglucose transport via diffusion (extracellular to periplasm)
   UDPglucose [extracellular space] ⇌ UDPglucose [periplasm]
   Genes: k141_100_37 or k141_128_16 or k141_77_70 or k141_80_62

272. UMP transport via diffusion (extracellular to periplasm)
   UMP [extracellular space] ⇌ UMP [periplasm]
   Genes: k141_100_37 or k141_128_16 or k141_77_70 or k141_80_62

273. Uric acid transport
   Urate [extracellular space] ⇌ Urate [periplasm]
   Genes: k141_100_37 or k141_128_16 or k141_77_70 or k141_80_62

274. Uracil transport via diffusion (extracellular to periplasm)
   Uracil [extracellular space] ⇌ Uracil [periplasm]
   Genes: k141_100_37 or k141_128_16 or k141_77_70 or k141_80_62

275. Urea transport via diffusion (extracellular to periplasm)
   Urea [extracellular space] ⇌ Urea [periplasm]
   Genes: k141_100_37 or k141_128_16 or k141_77_70 or k141_80_62

276. L-valine transport via diffusion (extracellular to periplasm)
   L-Valine [extracellular space] ⇌ L-Valine [periplasm]
   Genes: k141_100_37 or k141_128_16 or k141_77_70 or k141_80_62

277. Xanthine transport via diffusion (extracellular to periplasm)
   Xanthine [extracellular space] ⇌ Xanthine [periplasm]
   Genes: k141_100_37 or k141_128_16 or k141_77_70 or k141_80_62

278. XMP transport via diffusion (extracellular to periplasm)
   Xanthosine 5'-phosphate [extracellular space] ⇌ Xanthosine 5'-phosphate [periplasm]
   Genes: k141_100_37 or k141_128_16 or k141_77_70 or k141_80_62

279. Xanthosine transport via diffusion (extracellular to periplasm)
   Xanthosine [extracellular space] ⇌ Xanthosine [periplasm]
   Genes: k141_100_37 or k141_128_16 or k141_77_70 or k141_80_62

280. L-xylulose transport via diffusion (extracellular to periplasm)
   L-Xylulose [extracellular space] ⇌ L-Xylulose [periplasm]
   Genes: k141_100_37 or k141_128_16 or k141_77_70 or k141_80_62

281. D-xylose transport via diffusion (extracellular to periplasm)
   D-Xylose [extracellular space] ⇌ D-Xylose [periplasm]
   Genes: k141_100_37 or k141_128_16 or k141_77_70 or k141_80_62

282. Zinc (Zn+2) transport via diffusion (extracellular to periplasm)
   Zinc [extracellular space] ⇌ Zinc [periplasm]
   Genes: k141_100_37 or k141_128_16 or k141_77_70 or k141_80_62